1261057.4 (emmamglass/Gardnerella_Pangenome): Primary bile acid biosynthesis
Organism: Gardnerella vaginalis JCP7275
4 reactions and 1 gene.
The model file names no subsystems; reactions are grouped by the subsystem or pathway that their identifiers have in BiGG, VMH, KEGG or MetaCyc, so a group may be only a fragment of its pathway.
Identifiers like metg:HT051_02635 are KEGG genes, often of other species, which seem to stand in for this genome's matching genes.

- Glycochenodeoxycholate + H2O ⇌ Glycine + Chenodiol in the cytosol. Glycochenodeoxycholate amidohydrolase (EC 3.5.1.24), encoded by metg:HT051_02635.
- Glycocholate + H2O ⇌ Cholate + Glycine in the cytosol. Glycocholate amidohydrolase (EC 3.5.1.24), encoded by metg:HT051_02635.
- Taurocholate + H2O ⇌ Taurine + Cholate in the cytosol. Taurocholate amidohydrolase (EC 3.5.1.24), encoded by metg:HT051_02635.
- Taurochenodeoxycholate + H2O ⇌ Taurine + Chenodiol in the cytosol. chenodeoxycholoyltaurine amidohydrolase (EC 3.5.1.24, 3.5.1.74), encoded by metg:HT051_02635.